Styrene degradation - Mycobacterium tuberculosis Erdman = ATCC 35801
KEGG pathway mtn00643
Organism: Mycobacterium tuberculosis Erdman = ATCC 35801 (Prokaryotes > Bacteria > Actinomycetota > Mycobacterium)
Derived from the reference map by orthology, which does not show that the pathway is active here.
Class: Metabolism > Xenobiotics biodegradation and metabolism

## Reactions
  Acrylamide => Acrylic acid. Acrylic acid + Ammonia <=> Acrylamide + H2O (R05551, EC 3.5.1.4). Catalysed by amidase: amiA2 (ERDMAN_2596), amiD (ERDMAN_3697), ERDMAN_3476, amiB2 (ERDMAN_1410), amiC (ERDMAN_3167).
  2-Phenylacetamide => Phenylacetic acid. 2-Phenylacetamide + H2O <=> Phenylacetic acid + Ammonia (R02540, EC 3.5.1.4). Catalysed by amidase: amiA2, amiD, ERDMAN_3476, amiB2, amiC.
